blankName (saracardoso/Metabolic_Models): Glycosphingolipid biosynthesis-lacto and neolacto series
Organism: Homo sapiens
40 reactions and 25 genes.

1. MAR00859, EC 2.4.1.206
   LacCer pool + UDP-N-acetylglucosamine => H+ + lc3Cer + UDP  (cytosol)
   Genes: B3GNT5

2. MAR00860, EC 2.4.1.86
   lc3Cer + UDP-galactose => H+ + lc4Cer + UDP  (cytosol)
   Genes: B3GALT2 or B3GALT1 or B3GALT5

3. MAR00864, EC 2.4.1.69
   GDP-L-fucose + lc4Cer => GDP + H+ + IV2Fuc-Lc4Cer  (cytosol)
   Genes: FUT1 or FUT2

4. MAR00867, EC 2.4.1.40
   IV2Fuc-Lc4Cer + UDP-N-acetyl-D-galactosamine => H+ + type I A glycolipid + UDP  (cytosol)
   Genes: ABO

5. MAR00870, EC 2.4.1.65
   GDP-L-fucose + type I A glycolipid => fucacgalfucgalacglcgalgluside heparan sulfate + GDP + H+  (cytosol)
   Genes: FUT5 or FUT6 or FUT3

6. MAR00868, EC 2.4.1.37
   IV2Fuc-Lc4Cer + UDP-galactose => H+ + type I B glycolipid + UDP  (cytosol)
   Genes: ABO

7. MAR00873, EC 2.4.1.65
   G00040 + GDP + H+ <=> GDP-L-fucose + type I B glycolipid  (cytosol)
   Genes: FUT5 or FUT6 or FUT3

8. MAR00866, EC 2.4.1.69
   G00038 + GDP-L-fucose => GDP + H+ + type I B glycolipid  (cytosol)
   Genes: FUT1 or FUT2 Closed in the default model.

9. MAR00878, EC 2.4.1.152, 2.4.1.-
   GDP-L-fucose + sialyl-3-paragloboside => GDP + H+ + IV3NeuAc,III3Fuc-nLc4Cer  (cytosol)
   Genes: FUT9 or FUT7 or FUT4 Closed in the default model.

10. MAR00883, EC 2.4.1.69
   GDP-L-fucose + paragloboside => GDP + H+ + IV2Fuc-nLc4Cer  (cytosol)
   Genes: FUT1 or FUT2

11. MAR00884, EC 2.4.1.40
   IV2Fuc-nLc4Cer + UDP-N-acetyl-D-galactosamine => H+ + type II A antigen + UDP  (cytosol)
   Genes: ABO

12. MAR00885, EC 2.4.1.-
   type II A antigen + UDP-galactose => G00057 + H+ + UDP  (cytosol)

13. MAR00886, EC 2.4.1.69
   G00057 + GDP-L-fucose => GDP + H+ + type III H glycolipid  (cytosol)
   Genes: FUT1 or FUT2

14. MAR00887, EC 2.4.1.40
   type III H glycolipid + UDP-N-acetyl-D-galactosamine => H+ + type III A glycolipid + UDP  (cytosol)
   Genes: ABO

15. MAR00893, EC 2.4.1.152, 2.4.1.65, 2.4.1.-
   GDP-L-fucose + nLc8Cer => G00084 + GDP + H+  (cytosol)
   Genes: FUT5 or FUT6 or FUT3 or FUT9 or FUT4

16. MAR00894, EC 2.4.1.152, 2.4.1.65, 2.4.1.-
   G00084 + GDP-L-fucose => G00085 + GDP + H+  (cytosol)
   Genes: FUT5 or FUT6 or FUT3 or FUT9 or FUT4

17. MAR00895, EC 2.4.1.152, 2.4.1.65, 2.4.1.-
   G00085 + GDP-L-fucose => G00086 + GDP + H+  (cytosol)
   Genes: FUT5 or FUT6 or FUT3 or FUT9 or FUT4

18. MAR00898, EC 2.4.1.69
   GDP-L-fucose + nLc6Cer => GDP + H+ + VI2Fuc-nLc6  (cytosol)
   Genes: FUT1 or FUT2

19. MAR00899, EC 2.4.1.152, 2.4.1.65, 2.4.1.-
   GDP-L-fucose + VI2Fuc-nLc6 => G00081 + GDP + H+  (cytosol)
   Genes: FUT5 or FUT6 or FUT3 or FUT9 or FUT4 Closed in the default model.

20. MAR00900, EC 2.4.1.152, 2.4.1.65, 2.4.1.-
   G00081 + GDP-L-fucose => G00082 + GDP + H+  (cytosol)
   Genes: FUT5 or FUT6 or FUT3 or FUT9 or FUT4 Closed in the default model.

21. MAR00901, EC 2.4.1.37
   UDP-galactose + VI2Fuc-nLc6 => G00083 + H+ + UDP  (cytosol)
   Genes: ABO

22. MAR00902, EC 2.4.1.40
   UDP-N-acetyl-D-galactosamine + VI2Fuc-nLc6 => G00072 + H+ + UDP  (cytosol)
   Genes: ABO

23. MAR00903, EC 2.4.1.-
   G00072 + UDP-galactose => G00073 + H+ + UDP  (cytosol)

24. MAR00904, EC 2.4.1.69
   G00073 + GDP-L-fucose => G00074 + GDP + H+  (cytosol)
   Genes: FUT1 or FUT2

25. MAR00905, EC 2.4.1.40
   G00074 + UDP-N-acetyl-D-galactosamine => H+ + type IIIAb + UDP  (cytosol)
   Genes: ABO

26. MAR00908, EC 2.4.1.69
   GDP-L-fucose + iso-nLc8Cer => GDP + H+ + monofucosyllactoisooctaosylceramide  (cytosol)
   Genes: FUT1 or FUT2

27. MAR00909, EC 2.4.1.69
   GDP-L-fucose + monofucosyllactoisooctaosylceramide => G00079 + GDP + H+  (cytosol)
   Genes: FUT1 or FUT2

28. MAR00911, EC 2.4.1.152, 2.4.1.65, 2.4.1.-
   GDP-L-fucose + nLc6Cer => GDP + H+ + III3Fuc-nLc6Cer  (cytosol)
   Genes: FUT5 or FUT6 or FUT3 or FUT9 or FUT4 Closed in the default model.

29. MAR00865, EC 2.4.1.87
   lc4Cer + UDP-galactose => G00038 + H+ + UDP  (cytosol)
   Genes: GBGT1 Closed in the default model.

30. MAR00875, EC 2.4.1.-
   lc3Cer + UDP-galactose => H+ + paragloboside + UDP  (cytosol)
   Genes: B4GALT1 or B4GALT2 or B4GALT4 or B4GALT3

31. MAR00876, EC 2.4.99.10
   CMP-N-acetylneuraminate + paragloboside => CMP + H+ + sialyl-3-paragloboside  (cytosol)
   Genes: ST3GAL6 Closed in the default model.

32. MAR00877, EC 2.4.99.8
   CMP-N-acetylneuraminate + sialyl-3-paragloboside => 3,8-LD1 + CMP + H+  (cytosol)
   Genes: ST8SIA1 Closed in the default model.

33. MAR00889, EC 2.4.1.149, 2.4.1.-
   paragloboside + UDP-N-acetylglucosamine => H+ + nLc5Cer + UDP  (cytosol)
   Genes: B3GNT2 or B4GAT1 or B3GNT4 or B3GNT3

34. MAR00890, EC 2.4.1.-
   nLc5Cer + UDP-galactose => H+ + nLc6Cer + UDP  (cytosol)
   Genes: B4GALT1 or B4GALT2 or B4GALT4 or B4GALT3

35. MAR00891, EC 2.4.1.149, 2.4.1.-
   nLc6Cer + UDP-N-acetylglucosamine => H+ + nLc7Cer + UDP  (cytosol)
   Genes: B3GNT2 or B4GAT1 or B3GNT4 or B3GNT3

36. MAR00892, EC 2.4.1.-
   nLc7Cer + UDP-galactose => H+ + nLc8Cer + UDP  (cytosol)
   Genes: B3GNT3

37. MAR00906, EC 2.4.1.150
   nLc6Cer + UDP-N-acetylglucosamine => G00077 + H+ + UDP  (cytosol)
   Genes: GCNT2

38. MAR00907, EC 2.4.1.-
   G00077 + UDP-galactose => H+ + iso-nLc8Cer + UDP  (cytosol)

39. MAR00910, EC 2.4.99.10
   CMP-N-acetylneuraminate + nLc6Cer => CMP + H+ + VI3NeuAc-nLc6Cer  (cytosol)
   Genes: ST3GAL6 Closed in the default model.

40. MAR00912, EC 2.4.1.23
   sphingosine + UDP-galactose <=> H+ + psychosine + UDP  (cytosol)